De Novo Triacylglycerol Biosynthesis TG(i-24:0/21:0/18:0) (SMP0149627)

Organism: Mus musculus
Category: Metabolite Pathway / Metabolic

Summary:
A triglyceride (TG, triacylglycerol, TAG, or triacylglyceride) is an ester derived from glycerol and three fatty acids. Triglycerides are the main constituents of body fat in humans and other animals, as well as vegetable fat. They are also present in the blood to enable the bidirectional transference of adipose fat and blood glucose from the liver, and are a major component of human skin oils. (Wikipedia) De novo biosynthesis of triglycerides is also known as the phosphatidic acid pathway, and it is mainly associated with the liver and adipose tissue. All membrane-localized enzymes are coloured dark green in the image. First, dihydroxyacetone phosphate (or glycerone phosphate) from glycolysis is used by the cytosolic enzyme glycerol-3-phosphate dehydrogenase [NAD(+)] to synthesize sn-glycerol 3-phosphate. Second, the mitochondrial outer membrane enzyme glycerol-3-phosphate acyltransferase esterifies an acyl-group to the sn-1 position of sn-glycerol 3-phosphate to form 1-acyl-sn-glycerol 3-phosphate (lysophosphatidic acid or LPA). The next three steps are localized to the endoplasmic reticulum membrane. The enzyme 1-acyl-sn-glycerol-3-phosphate acyltransferase converts LPA into phosphatidic acid (1,2-diacyl-sn-glycerol 3-phosphate) by esterifying an acyl-group to the sn-2 position of the glycerol backbone. Next, magnesium-dependent phosphatidate phosphatase catalyzes the conversion of phosphatidic acid into diacylglycerol. Last, the enzyme diacylglycerol O-acyltransferase synthesizes triacylglycerol from diacylglycerol and a fatty acyl-CoA.

Reactions among these elements:
1. Dihydroxyacetone phosphate + NADH => Glycerol 3-phosphate + NAD; catalysed by Glycerol-3-phosphate dehydrogenase [NAD(+)], cytoplasmic (Gpd1)
2. Isotetracosanoyl-CoA + Glycerol 3-phosphate => Coenzyme A + LysoPA(i-24:0/0:0); catalysed by Glycerol-3-phosphate acyltransferase (Gpam)
3. LysoPA(i-24:0/0:0) + Heneicosanoyl-CoA => Coenzyme A + PA(i-24:0/21:0); catalysed by 1-Acyl-sn-glycerol-3-phosphate acyltransferase
4. PA(i-24:0/21:0) + Water => DG(i-24:0/21:0/0:0) + Phosphate; catalysed by Phosphatidate phosphatase
5. DG(i-24:0/21:0/0:0) + Stearoyl-CoA => TG(i-24:0/21:0/18:0) + Coenzyme A; catalysed by Diacylglycerol O-acyltransferase

Proteins:
Glycerol-3-phosphate dehydrogenase [NAD(+)], cytoplasmic (Gpd1, P13707)

Metabolites:
Coenzyme A; DG(i-24:0/21:0/0:0); Dihydroxyacetone phosphate; Glycerol 3-phosphate; Heneicosanoyl-CoA; Hydrogen Ion; Isotetracosanoyl-CoA; LysoPA(i-24:0/0:0); NAD; NADH; PA(i-24:0/21:0); Phosphate; Stearoyl-CoA; TG(i-24:0/21:0/18:0); Water

References:
PMID 3027100, PMID 3755721, PMID 3015943, PMID 1721057, PMID 16682971, PMID 16141072, PMID 9299423, PMID 14656967, PMID 15367102, PMID 11792863, PMID 11138012, PMID 9789033